Inorganic Ion Transport and Metabolism in Fervidobacterium thailandensis FC2004
Subsystem of EMBL GEMs Fervidobacterium thailandensis FC2004, a genome-scale metabolic model of Fervidobacterium thailandensis FC2004. It holds 18 reactions and 4 genes.
The model file names no subsystems; reactions are grouped by the subsystem or pathway that their identifiers have in BiGG, VMH, KEGG or MetaCyc, so a group may be only a fragment of its pathway.

reaction | equation | compartment | EC | gene rule | PMID
Calcium / sodium antiporter (1:1) | Calcium [cytosol] + Sodium [periplasm] ⇌ Sodium [cytosol] + Calcium [periplasm] | several | - | WP_083996595.1 | -
Copper transport in via permease (no H+) | Cu2+ [periplasm] → Cu2+ [cytosol] | several | - | WP_069293364.1 | -
Ferroxidase | 4 Fe2+ + 4 H+ + O2 → 4 Fe3+ + 2 H2O | periplasm | 1.16.3.1 | - | -
Hydrogen sulfide oxidation | Hydrogen sulfide + 2 O2 → 2 H+ + Sulfate | cytosol | - | - | -
Potassium transport in via proton symport (periplasm) | H+ [periplasm] + Potassium [periplasm] → H+ [cytosol] + Potassium [cytosol] | several | - | WP_069292171.1 | -
Nitrious oxide transport (diffusion) | Nitrous oxide [periplasm] ⇌ Nitrous oxide [cytosol] | several | - | none (spontaneous) | -
Ammonia reversible transport (periplasm) | Ammonium [periplasm] ⇌ Ammonium [cytosol] | several | - | none (spontaneous) | -
O2 transport via diffusion (periplasm) | O2 [periplasm] ⇌ O2 [cytosol] | several | - | none (spontaneous) | -
Cadmium (Cd+2) transport out via proton antiport (periplasm) | Cadmium [cytosol] + H+ [periplasm] → H+ [cytosol] + Cadmium [periplasm] | several | - | WP_069293646.1 | -
Cadmium (+2) transport in via permease (no H+) | Cadmium [periplasm] → Cadmium [cytosol] | several | - | WP_069293364.1 | -
Cobalt (Co+2) transport out via proton antiport (periplasm) | Co2+ [cytosol] + H+ [periplasm] → H+ [cytosol] + Co2+ [periplasm] | several | - | WP_069293646.1 | -
Cobalt transport in via permease (no H+) | Co2+ [periplasm] → Co2+ [cytosol] | several | - | WP_069293364.1 | -
Manganese (Mn+2) transport out via proton antiport (periplasm) | Mn2+ [cytosol] + H+ [periplasm] → H+ [cytosol] + Mn2+ [periplasm] | several | - | WP_069293646.1 | -
Manganese transport in via permease (no H+) | Mn2+ [periplasm] → Mn2+ [cytosol] | several | - | WP_069293364.1 | -
Nickle (Ni+2) transport out via proton antiport (periplasm) | Nickel [cytosol] + H+ [periplasm] → H+ [cytosol] + Nickel [periplasm] | several | - | WP_069293646.1 | -
Nickel (+2) transport in via permease (no H+) | Nickel [periplasm] → Nickel [cytosol] | several | - | - | -
Zinc (Zn+2) transport out via proton antiport (periplasm) | Zinc [cytosol] + H+ [periplasm] → H+ [cytosol] + Zinc [periplasm] | several | - | WP_069293646.1 | -
Zinc transport in via permease (no H+) | Zinc [periplasm] → Zinc [cytosol] | several | - | WP_069293364.1 | -

Genes: WP_083996595.1, WP_069293646.1, WP_069293364.1, WP_069292171.1